JX_bin_31_pep (JianfengLiu1/Biohydrogen_GEMs_iMeta): Thiamine metabolism
Organism: an organism or community that the file does not name
3 reactions and 3 genes.
The model file names no subsystems; reactions are grouped by the subsystem or pathway that their identifiers have in BiGG, VMH, KEGG or MetaCyc, so a group may be only a fragment of its pathway.

reaction | equation | compartment | EC | gene rule | PMID
AHMMPS: 4 amino 5 hydroxymethyl 2 methylpyrimidine synthetase | 5-amino-1-(5-phospho-D-ribosyl)imidazole + 2 H+ -> 4-Amino-5-hydroxymethyl-2-methylpyrimidine + Glycolaldehyde + Phosphate | cytosol | - | JX_bin_31_GM000559 or JX_bin_31_GM000560 | -
THMP: Thiamin phosphatase | H2O + Thiamin monophosphate -> Phosphate + Thiamin | cytosol | 3.1.3.2 | - | -
TMDPK: Thiamine diphosphokinase | ATP + Thiamin -> AMP + H+ + Thiamine diphosphate | cytosol | 2.7.6.2 | JX_bin_31_GM001304 | -

Genes: JX_bin_31_GM000559, JX_bin_31_GM000560, JX_bin_31_GM001304